fatty acid synthesis in an organism or community that the file does not name
Subsystem of Model Exported from COBRA Toolbox (emilpaulitz/PCM), a genome-scale metabolic model of an organism or community that the file does not name. It holds 50 reactions and 24 genes.

1. A-CoA carboxylase (ACoAC_h), EC 6.4.1.2
   Adenosine 5-triphosphate + [FA0705] CoA 2:0 [Acetyl coenzyme A] + Bicarbonate -> Adenosine 5-diphosphate + Orthophosphate + H+, proton + [FA0705] CoA 3:1;O2 [Malonyl-Coenzyme A]  (chloroplast)

2. enoyl-(acyl carrier protein) reductase (ENR_NADH_h1), EC 1.3.1.9
   NADH + H+, proton + [FA0706] 4:1(2E)-acp [But-2-enoyl-(acyl-carrier-protein)] -> NAD+ + [FA0706] 4:0-acp [Butyryl-(acyl-carrier-protein)]  (chloroplast)
   Genes: LOC117846320 or LOC117862187 or lcl_NC_048264.1_prot_XP_034583357.1_1850

3. ketoacyl-(ACP) synthase I (KASI_h1), EC 2.3.1.41
   H+, proton + Malonyl-acyl-carrier-protein + [FA0706] 4:0-acp [Butyryl-(acyl-carrier-protein)] -> CO2, carbon dioxide + holo-[acyl-carrier-protein] + [FA0706] 6:1;O-acp [3-Oxohexanoyl-(acyl-carrier-protein)]  (chloroplast)
   Genes: LOC117853132 or LOC117864470 or lcl_NC_048266.1_prot_XP_034591395.1_450 or lcl_NC_048269.1_prot_XP_034604478.1_1366
   Evidence: PMID 21081696

4. malonyl-CoA:[acyl-carrier-protein] S-malonyltransferase (R01626), EC 2.3.1.39, 2.3.1.85, 2.3.1.86, 2.3.1.-
   [FA0705] CoA 3:1;O2 [Malonyl-Coenzyme A] + holo-[acyl-carrier-protein] <-> CoA + Malonyl-acyl-carrier-protein  (chloroplast)
   Genes: LOC117841071 or lcl_NC_048271.1_prot_XP_034577532.1_4940

5. ketoacyl-(ACP) synthase I (KASI_h2), EC 2.3.1.41
   H+, proton + Malonyl-acyl-carrier-protein + [FA0706] 6:0-acp [Hexanoyl-(acyl-carrier-protein)] -> CO2, carbon dioxide + holo-[acyl-carrier-protein] + [FA0706] 8:1;O-acp [3-Oxooctanoyl-(acyl-carrier-protein)]  (chloroplast)
   Genes: LOC117853132 or LOC117864470 or lcl_NC_048266.1_prot_XP_034591395.1_450 or lcl_NC_048269.1_prot_XP_034604478.1_1366
   Evidence: PMID 21081696

6. Acyl-[acyl-carrier-protein]:malonyl-[acyl-carrier-protein] C-acyltransferase (decarboxylating) (R04355), EC 2.3.1.41
   H+, proton + Malonyl-acyl-carrier-protein + Acetyl-[acyl-carrier protein] <-> CO2, carbon dioxide + holo-[acyl-carrier-protein] + [FA0706] 4:0-acp [Acetoacetyl-(acyl-carrier-protein)]  (chloroplast)
   Genes: LOC117853132 or LOC117864470 or lcl_NC_048266.1_prot_XP_034591395.1_450 or lcl_NC_048269.1_prot_XP_034604478.1_1366

7. 3-oxoacyl-(acyl-carrier-protein) reductase (KAR_h1), EC 1.1.1.100
   NADPH + H+, proton + [FA0706] 4:0-acp [Acetoacetyl-(acyl-carrier-protein)] -> NADP+ + [FA0706] 4:0;3OH-acp [(3R)-3-Hydroxybutanoyl-(acyl-carrier-protein)]  (chloroplast)
   Genes: LOC117851862 or LOC117853221 or LOC117859769

8. 3-hydroxyacyl-(acyl-carrier-protein) dehydratase (HAD_h1), EC 4.2.1.59
   [FA0706] 4:0;3OH-acp [(3R)-3-Hydroxybutanoyl-(acyl-carrier-protein)] -> H2O, water + [FA0706] 4:1(2E)-acp [But-2-enoyl-(acyl-carrier-protein)]  (chloroplast)
   Genes: LOC117860266 or lcl_NC_048268.1_prot_XP_034599421.1_232
   Evidence: PMID 19101548

9. decanoyl-[acyl-carrier protein] hydrolase (R08158), EC 3.1.2.21
   H2O, water + [FA0706] 10:0-acp [Decanoyl-(acyl-carrier-protein)] <-> H+, proton + holo-[acyl-carrier-protein] + Decanoic acid  (chloroplast)
   Genes: LOC117852738 or LOC117852979

10. enoyl-(acyl carrier protein) reductase (ENR_NADH_h2), EC 1.3.1.9
   NADH + H+, proton + [FA0706] 6:1(2E)-acp [trans-Hex-2-enoyl-(acyl-carrier-protein)] -> NAD+ + [FA0706] 6:0-acp [Hexanoyl-(acyl-carrier-protein)]  (chloroplast)
   Genes: LOC117846320 or LOC117862187 or lcl_NC_048264.1_prot_XP_034583357.1_1850

11. enoyl-(acyl carrier protein) reductase (ENR_NADH_h3), EC 1.3.1.9
   NADH + H+, proton + [FA0706] 8:1(2E)-acp [trans-Oct-2-enoyl-(acyl-carrier-protein)] -> NAD+ + [FA0706] 8:0-acp [Octanoyl-(acyl-carrier-protein)]  (chloroplast)
   Genes: LOC117846320 or LOC117862187 or lcl_NC_048264.1_prot_XP_034583357.1_1850

12. ketoacyl-(ACP) synthase I (KASI_h3), EC 2.3.1.41
   H+, proton + Malonyl-acyl-carrier-protein + [FA0706] 8:0-acp [Octanoyl-(acyl-carrier-protein)] -> CO2, carbon dioxide + holo-[acyl-carrier-protein] + [FA0706] 10:1;O-acp [3-Oxodecanoyl-(acyl-carrier-protein)]  (chloroplast)
   Genes: LOC117853132 or LOC117864470 or lcl_NC_048266.1_prot_XP_034591395.1_450 or lcl_NC_048269.1_prot_XP_034604478.1_1366
   Evidence: PMID 21081696

13. dodecanoyl-[acyl-carrier-protein] hydrolase (R04014), EC 3.1.2.21
   H2O, water + [FA0706] 12:0-acp [Lauroyl-(acyl-carrier-protein)] <-> H+, proton + holo-[acyl-carrier-protein] + Dodecanoic acid  (chloroplast)
   Genes: LOC117852738 or LOC117852979

14. enoyl-(acyl carrier protein) reductase (ENR_NADH_h4), EC 1.3.1.9
   NADH + H+, proton + [FA0706] 10:1(2E)-acp [10:1(2E)-acp [trans-Dec-2-enoyl-(acyl-carrier-protein)]] -> NAD+ + [FA0706] 10:0-acp [Decanoyl-(acyl-carrier-protein)]  (chloroplast)
   Genes: LOC117846320 or LOC117862187 or lcl_NC_048264.1_prot_XP_034583357.1_1850

15. ketoacyl-(ACP) synthase I (KASI_h4), EC 2.3.1.41
   H+, proton + Malonyl-acyl-carrier-protein + [FA0706] 10:0-acp [Decanoyl-(acyl-carrier-protein)] -> CO2, carbon dioxide + holo-[acyl-carrier-protein] + [FA0706] 12:1;O-acp [3-Oxododecanoyl-(acyl-carrier-protein)]  (chloroplast)
   Genes: LOC117853132 or LOC117864470 or lcl_NC_048266.1_prot_XP_034591395.1_450 or lcl_NC_048269.1_prot_XP_034604478.1_1366
   Evidence: PMID 21081696

16. octanoyl-[acyl-carrier protein] hydrolase (R08157), EC 3.1.2.21
   H2O, water + [FA0706] 8:0-acp [Octanoyl-(acyl-carrier-protein)] <-> holo-[acyl-carrier-protein] + Octanoic acid  (chloroplast)
   Genes: LOC117852738 or LOC117852979

17. 3-oxoacyl-(acyl-carrier-protein) reductase (KAR_h5), EC 1.1.1.100
   NADPH + H+, proton + [FA0706] 12:1;O-acp [3-Oxododecanoyl-(acyl-carrier-protein)] -> NADP+ + [FA0706] 12:0;O-acp [(R)-3-Hydroxydodecanoyl-(acyl-carrier-protein)]  (chloroplast)
   Genes: LOC117851862 or LOC117853221 or LOC117859769

18. 3-hydroxyacyl-(acyl-carrier-protein) dehydratase (HAD_h5), EC 4.2.1.59
   [FA0706] 12:0;O-acp [(R)-3-Hydroxydodecanoyl-(acyl-carrier-protein)] -> H2O, water + [FA0706] 12:1(2E)-acp [trans-Dodec-2-enoyl-(acyl-carrier-protein)]  (chloroplast)
   Genes: LOC117860266 or lcl_NC_048268.1_prot_XP_034599421.1_232
   Evidence: PMID 19101548

19. hexadecanoyl-[acyl-carrier protein],reduced-ferredoxin:oxygen oxidoreductase (9,10 cis-dehydrogenating) (R08161), EC 1.14.19.2
   O2, oxygen + 2 H+, proton + 2 Reduced ferredoxin + [FA0706] 16:0-acp [Hexadecanoyl-[acyl-carrier-protein]] <-> 2 H2O, water + 2 Oxidized ferredoxin + Hexadecenoyl-[acyl-carrier protein]  (chloroplast)
   Genes: LOC117854782 or LOC117855898 or LOC117863447 or lcl_NC_048267.1_prot_XP_034592925.1_4994 or lcl_NC_048269.1_prot_XP_034603038.1_798

20. enoyl-(acyl carrier protein) reductase (ENR_NADH_h5), EC 1.3.1.9
   NADH + H+, proton + [FA0706] 12:1(2E)-acp [trans-Dodec-2-enoyl-(acyl-carrier-protein)] -> NAD+ + [FA0706] 12:0-acp [Lauroyl-(acyl-carrier-protein)]  (chloroplast)
   Genes: LOC117846320 or LOC117862187 or lcl_NC_048264.1_prot_XP_034583357.1_1850

21. ketoacyl-(ACP) synthase I (KASI_h5), EC 2.3.1.41
   H+, proton + Malonyl-acyl-carrier-protein + [FA0706] 12:0-acp [Lauroyl-(acyl-carrier-protein)] -> CO2, carbon dioxide + holo-[acyl-carrier-protein] + [FA0706] 14:1;O-acp [3-Oxotetradecanoyl-(acyl-carrier-protein)]  (chloroplast)
   Genes: LOC117853132 or LOC117864470 or lcl_NC_048266.1_prot_XP_034591395.1_450 or lcl_NC_048269.1_prot_XP_034604478.1_1366
   Evidence: PMID 21081696

22. 3-oxoacyl-(acyl-carrier-protein) reductase (KAR_h6), EC 1.1.1.100
   NADPH + H+, proton + [FA0706] 14:1;O-acp [3-Oxotetradecanoyl-(acyl-carrier-protein)] -> NADP+ + [FA0706] 14:0;O-acp [(3R)-3-Hydroxytetradecanoyl-(acyl-carrier-protein)]  (chloroplast)
   Genes: LOC117851862 or LOC117853221 or LOC117859769

23. 3-hydroxyacyl-(acyl-carrier-protein) dehydratase (HAD_h6), EC 4.2.1.59
   [FA0706] 14:0;O-acp [(3R)-3-Hydroxytetradecanoyl-(acyl-carrier-protein)] -> H2O, water + [FA0706] 14:1(2E)-acp [trans-Tetradec-2-enoyl-(acyl-carrier-protein)]  (chloroplast)
   Genes: LOC117860266 or lcl_NC_048268.1_prot_XP_034599421.1_232
   Evidence: PMID 19101548

24. enoyl-(acyl carrier protein) reductase (ENR_NADH_h6), EC 1.3.1.9
   NADH + H+, proton + [FA0706] 14:1(2E)-acp [trans-Tetradec-2-enoyl-(acyl-carrier-protein)] -> NAD+ + [FA0706] 14:0-acp [Tetradecanoyl-(acyl-carrier-protein)]  (chloroplast)
   Genes: LOC117846320 or LOC117862187 or lcl_NC_048264.1_prot_XP_034583357.1_1850

25. ketoacyl-(ACP) synthase I (KASI_h6), EC 2.3.1.41
   H+, proton + Malonyl-acyl-carrier-protein + [FA0706] 14:0-acp [Tetradecanoyl-(acyl-carrier-protein)] -> CO2, carbon dioxide + holo-[acyl-carrier-protein] + [FA0706] 16:1;O-acp [3-Oxohexadecanoyl-(acyl-carrier-protein)]  (chloroplast)
   Genes: LOC117853132 or LOC117864470 or lcl_NC_048266.1_prot_XP_034591395.1_450 or lcl_NC_048269.1_prot_XP_034604478.1_1366
   Evidence: PMID 21081696

26. 3-oxoacyl-(acyl-carrier-protein) reductase (KAR_h7), EC 1.1.1.100
   NADPH + H+, proton + [FA0706] 16:1;O-acp [3-Oxohexadecanoyl-(acyl-carrier-protein)] -> NADP+ + [FA0706] 16:0;O-acp [(3R)-3-Hydroxypalmitoyl-(acyl-carrier-protein)]  (chloroplast)
   Genes: LOC117851862 or LOC117853221 or LOC117859769

27. 3-hydroxyacyl-(acyl-carrier-protein) dehydratase (HAD_h7), EC 4.2.1.59
   [FA0706] 16:0;O-acp [(3R)-3-Hydroxypalmitoyl-(acyl-carrier-protein)] -> H2O, water + [FA0706] 16:1(2E)-acp [trans-Hexadec-2-enoyl-(acyl-carrier-protein)]  (chloroplast)
   Genes: LOC117860266 or lcl_NC_048268.1_prot_XP_034599421.1_232
   Evidence: PMID 19101548

28. enoyl-(acyl carrier protein) reductase (ENR_NADH_h7), EC 1.3.1.9
   NADH + H+, proton + [FA0706] 16:1(2E)-acp [trans-Hexadec-2-enoyl-(acyl-carrier-protein)] -> NAD+ + [FA0706] 16:0-acp [Hexadecanoyl-[acyl-carrier-protein]]  (chloroplast)
   Genes: LOC117846320 or LOC117862187 or lcl_NC_048264.1_prot_XP_034583357.1_1850

29. ketoacyl-(ACP) synthase II (KASII_h), EC 2.3.1.179
   H+, proton + Malonyl-acyl-carrier-protein + [FA0706] 16:0-acp [Hexadecanoyl-[acyl-carrier-protein]] -> CO2, carbon dioxide + holo-[acyl-carrier-protein] + [FA0706] 18:1;O-acp [3-Oxostearoyl-(acyl-carrier-protein)]  (chloroplast)
   Genes: LOC117836113

30. 3-oxoacyl-(acyl-carrier-protein) reductase (KAR_h8), EC 1.1.1.100
   NADPH + H+, proton + [FA0706] 18:1;O-acp [3-Oxostearoyl-(acyl-carrier-protein)] -> NADP+ + [FA0706] 18:0;O-acp [(R)-3-Hydroxyoctadecanoyl-(acyl-carrier-protein)]  (chloroplast)
   Genes: LOC117851862 or LOC117853221 or LOC117859769

31. 3-hydroxyacyl-(acyl-carrier-protein) dehydratase (HAD_h8), EC 4.2.1.59
   [FA0706] 18:0;O-acp [(R)-3-Hydroxyoctadecanoyl-(acyl-carrier-protein)] -> H2O, water + [FA0706] 18:1(2E)-acp [trans-Octadec-2-enoyl-(acyl-carrier-protein)]  (chloroplast)
   Genes: LOC117860266 or lcl_NC_048268.1_prot_XP_034599421.1_232
   Evidence: PMID 19101548

32. enoyl-(acyl carrier protein) reductase (ENR_NADH_h8), EC 1.3.1.9
   NADH + H+, proton + [FA0706] 18:1(2E)-acp [trans-Octadec-2-enoyl-(acyl-carrier-protein)] -> NAD+ + [FA0706] 18:0-acp [Stearoyl-(acyl-carrier-protein)]  (chloroplast)
   Genes: LOC117846320 or LOC117862187 or lcl_NC_048264.1_prot_XP_034583357.1_1850

33. stearoyl-(acyl-carrier-protein) 9-desaturase (SAD_h), EC 1.14.19.2
   O2, oxygen + 2 H+, proton + 2 Reduced ferredoxin + [FA0706] 18:0-acp [Stearoyl-(acyl-carrier-protein)] -> 2 H2O, water + 2 Oxidized ferredoxin + [FA0706] 18:1(9Z)-acp [Oleoyl-(acyl-carrier-protein)]  (chloroplast)
   Genes: LOC117854782 or LOC117855898 or LOC117863447 or lcl_NC_048267.1_prot_XP_034592925.1_4994 or lcl_NC_048269.1_prot_XP_034603038.1_798
   Evidence: PMID 17072561

34. 3-oxoacyl-(acyl-carrier-protein) reductase (KAR_h2), EC 1.1.1.100
   NADPH + H+, proton + [FA0706] 6:1;O-acp [3-Oxohexanoyl-(acyl-carrier-protein)] -> NADP+ + [FA0706] 6:0;O-acp [(R)-3-Hydroxyhexanoyl-(acyl-carrier-protein)]  (chloroplast)
   Genes: LOC117851862 or LOC117853221 or LOC117859769

35. 3-hydroxyacyl-(acyl-carrier-protein) dehydratase (HAD_h2), EC 4.2.1.59
   [FA0706] 6:0;O-acp [(R)-3-Hydroxyhexanoyl-(acyl-carrier-protein)] -> H2O, water + [FA0706] 6:1(2E)-acp [trans-Hex-2-enoyl-(acyl-carrier-protein)]  (chloroplast)
   Genes: LOC117860266 or lcl_NC_048268.1_prot_XP_034599421.1_232
   Evidence: PMID 19101548

36. 3-oxoacyl-(acyl-carrier-protein) reductase (KAR_h3), EC 1.1.1.100
   NADPH + H+, proton + [FA0706] 8:1;O-acp [3-Oxooctanoyl-(acyl-carrier-protein)] -> NADP+ + [FA0706] 8:1;O-acp [(3R)-3-Hydroxyoctanoyl-(acyl-carrier-protein)]  (chloroplast)
   Genes: LOC117851862 or LOC117853221 or LOC117859769

37. 3-hydroxyacyl-(acyl-carrier-protein) dehydratase (HAD_h3), EC 4.2.1.59
   [FA0706] 8:1;O-acp [(3R)-3-Hydroxyoctanoyl-(acyl-carrier-protein)] -> H2O, water + [FA0706] 8:1(2E)-acp [trans-Oct-2-enoyl-(acyl-carrier-protein)]  (chloroplast)
   Genes: LOC117860266 or lcl_NC_048268.1_prot_XP_034599421.1_232
   Evidence: PMID 19101548

38. 3-oxoacyl-(acyl-carrier-protein) reductase (KAR_h4), EC 1.1.1.100
   NADPH + H+, proton + [FA0706] 10:1;O-acp [3-Oxodecanoyl-(acyl-carrier-protein)] -> NADP+ + [FA0706] 10:0;O-acp [(R)-3-Hydroxydecanoyl-(acyl-carrier-protein)]  (chloroplast)
   Genes: LOC117851862 or LOC117853221 or LOC117859769

39. 3-hydroxyacyl-(acyl-carrier-protein) dehydratase (HAD_h4), EC 4.2.1.59
   [FA0706] 10:0;O-acp [(R)-3-Hydroxydecanoyl-(acyl-carrier-protein)] -> H2O, water + [FA0706] 10:1(2E)-acp [10:1(2E)-acp [trans-Dec-2-enoyl-(acyl-carrier-protein)]]  (chloroplast)
   Genes: LOC117860266 or lcl_NC_048268.1_prot_XP_034599421.1_232
   Evidence: PMID 19101548

40. ketoacyl-(ACP) synthase III (KASIII_h), EC 2.3.1.180
   [FA0705] CoA 2:0 [Acetyl coenzyme A] + H+, proton + Malonyl-acyl-carrier-protein -> CoA + CO2, carbon dioxide + [FA0706] 4:0-acp [Acetoacetyl-(acyl-carrier-protein)]  (chloroplast)
   Genes: LOC117864281
   Evidence: PMID 20547590

41. acyl-[acyl-carrier-protein]:NAD+ oxidoreductase (R01403), EC 1.3.1.9
   NAD+ + Acyl-[acyl-carrier protein] <-> NADH + H+, proton + trans-2,3-Dehydroacyl-[acyl-carrier protein]  (chloroplast)
   Genes: LOC117846320 or LOC117862187 or lcl_NC_048264.1_prot_XP_034583357.1_1850

42. long chain fatty acyl-CoA synthetase (LACS_h1), EC 6.2.1.3
   Adenosine 5-triphosphate [chloroplast] + CoA [chloroplast] + [FA0101] FA 16:0 [outerChloroplastEnvelopeMembrane] -> Diphosphate, Pyrophosphate [chloroplast] + Adenosine 5-monophosphate [chloroplast] + [FA0705] CoA 16:0 [Palmitoyl-CoA] [outerChloroplastEnvelopeMembrane]
   Genes: LOC117837594

43. long chain fatty acyl-CoA synthetase (LACS_h2), EC 6.2.1.3
   Adenosine 5-triphosphate [chloroplast] + CoA [chloroplast] + [FA0101] FA 18:0 [outerChloroplastEnvelopeMembrane] -> Diphosphate, Pyrophosphate [chloroplast] + Adenosine 5-monophosphate [chloroplast] + [FA0705] CoA 18:0 [Stearoyl-CoA] [outerChloroplastEnvelopeMembrane]
   Genes: LOC117837594

44. long chain fatty acyl-CoA synthetase (LACS_h3), EC 6.2.1.3
   Adenosine 5-triphosphate [chloroplast] + CoA [chloroplast] + [FA0101] FA 18:1(9Z) [outerChloroplastEnvelopeMembrane] -> Diphosphate, Pyrophosphate [chloroplast] + Adenosine 5-monophosphate [chloroplast] + [FA0705] CoA 18:1(9Z) [Oleoyl-CoA] [outerChloroplastEnvelopeMembrane]
   Genes: LOC117837594

45. long chain fatty acyl-CoA synthetase (LACS_h4), EC 6.2.1.3
   Adenosine 5-triphosphate [chloroplast] + CoA [chloroplast] + [FA0101] FA 16:1(7Z) [chloroplastMembrane] -> Diphosphate, Pyrophosphate [chloroplast] + Adenosine 5-monophosphate [chloroplast] + [FA0705] CoA 16:1(7Z) [cis-hexadec-7-enoyl-CoA] [chloroplastMembrane]
   Genes: LOC117837594

46. long chain fatty acyl-CoA synthetase (LACS_h5), EC 6.2.1.3
   Adenosine 5-triphosphate [chloroplast] + CoA [chloroplast] + [FA0101] FA 16:2(7Z,10Z) [chloroplastMembrane] -> Diphosphate, Pyrophosphate [chloroplast] + Adenosine 5-monophosphate [chloroplast] + [FA0705] CoA 16:2(7Z,10Z) [(7Z,10Z)-Hexadecadienoyl-CoA] [chloroplastMembrane]
   Genes: LOC117837594

47. long chain fatty acyl-CoA synthetase (LACS_h6), EC 6.2.1.3
   Adenosine 5-triphosphate [chloroplast] + CoA [chloroplast] + [FA0101] FA 16:3(7Z,10Z,13Z) [chloroplastMembrane] -> Diphosphate, Pyrophosphate [chloroplast] + Adenosine 5-monophosphate [chloroplast] + [FA0705] CoA 16:3(7Z,10Z,13Z) [(7Z,10Z,13Z)-Hexadecatrienoyl-CoA] [chloroplastMembrane]
   Genes: LOC117837594

48. long chain fatty acyl-CoA synthetase (LACS_h7), EC 6.2.1.3
   Adenosine 5-triphosphate [chloroplast] + CoA [chloroplast] + [FA0101] FA 18:2(9Z,12Z) [chloroplastMembrane] -> Diphosphate, Pyrophosphate [chloroplast] + Adenosine 5-monophosphate [chloroplast] + [FA0705] CoA 18:2(9Z,12Z) [Linoleoyl-CoA] [chloroplastMembrane]
   Genes: LOC117837594

49. long chain fatty acyl-CoA synthetase (LACS_h8), EC 6.2.1.3
   Adenosine 5-triphosphate [chloroplast] + CoA [chloroplast] + [FA0101] FA 18:3(9Z,12Z,15Z) [chloroplastMembrane] -> Diphosphate, Pyrophosphate [chloroplast] + Adenosine 5-monophosphate [chloroplast] + [FA0705] CoA 18:3(9Z,12Z,15Z) [Linolenoyl-CoA] [chloroplastMembrane]
   Genes: LOC117837594

50. (3R)-3-hydroxyacyl-[acyl-carrier-protein]:NADP+ oxidoreductase (R02767), EC 1.1.1.100
   NADP+ + (3R)-3-Hydroxyacyl-[acyl-carrier protein] -> NADPH + H+, proton + 3-Oxoacyl-[acyl-carrier protein]  (chloroplast)
   Genes: LOC117851862 or LOC117853221 or LOC117859769
   Note: Imported from aragem model, gpr from Uniprot

Genes: LOC117841071, lcl_NC_048271.1_prot_XP_034577532.1_4940, LOC117846320, LOC117862187, lcl_NC_048264.1_prot_XP_034583357.1_1850, LOC117860266, lcl_NC_048268.1_prot_XP_034599421.1_232, LOC117851862, LOC117853221, LOC117859769, LOC117853132, LOC117864470, lcl_NC_048266.1_prot_XP_034591395.1_450, lcl_NC_048269.1_prot_XP_034604478.1_1366, LOC117836113, LOC117864281, LOC117837594, LOC117854782, LOC117855898, LOC117863447, lcl_NC_048267.1_prot_XP_034592925.1_4994, lcl_NC_048269.1_prot_XP_034603038.1_798, LOC117852738, LOC117852979